# Carbon metabolism - Candidatus Uabimicrobium amorphum
KEGG pathway uam01200
Organism: Candidatus Uabimicrobium amorphum (Prokaryotes > Bacteria > Planctomycetota > Uabimicrobium)
Projected from a reference pathway through KEGG orthologs, so not all of it need apply to this organism.
Class: Pathway map

Carbon metabolism is the most basic aspect of life. This map presents an overall view of central carbon metabolism, where the number of carbons is shown for each compound denoted by a circle, excluding a cofactor (CoA, CoM, THF, or THMPT) that is replaced by an asterisk. The map contains carbon utilization pathways of glycolysis (map00010), pentose phosphate pathway (map00030), and citrate cycle (map00020), and six known carbon fixation pathways (map00710 and map00720) as well as some pathways of methane metabolism (map00680). The six carbon fixation pathways are: (1) reductive pentose phosphate cycle (Calvin cycle) in plants and cyanobacteria that perform oxygenic photosynthesis, (2) reductive citrate cycle in photosynthetic green sulfur bacteria and some chemolithoautotrophs, (3) 3-hydroxypropionate bi-cycle in photosynthetic green nonsulfur bacteria, two variants of 4-hydroxybutyrate pathways in Crenarchaeota called (4) hydroxypropionate-hydroxybutyrate cycle and (5) dicarboxylate-hydroxybutyrate cycle, and (6) reductive acetyl-CoA pathway in methanogenic bacteria.

## Glycolysis (Embden-Meyerhof pathway), glucose => pyruvate (module M00001, complete in this genome)
1) alpha-D-Glucose => alpha-D-Glucose 6-phosphate. ATP + alpha-D-Glucose <=> ADP + alpha-D-Glucose 6-phosphate (R01786, EC 2.7.1.2). Catalysed by glucokinase: UABAM_00208.
2) alpha-D-Glucose 6-phosphate <=> D-Fructose 6-phosphate (R13199, EC 5.3.1.9). Catalysed by transaldolase / glucose-6-phosphate isomerase: UABAM_01565.
3) D-Fructose 6-phosphate => D-Fructose 1,6-bisphosphate. ATP + D-Fructose 6-phosphate <=> ADP + D-Fructose 1,6-bisphosphate (R00756, EC 2.7.1.11). Catalysed by 6-phosphofructokinase 1: UABAM_00928; ATP-dependent phosphofructokinase / diphosphate-dependent phosphofructokinase: UABAM_01057, UABAM_02171, UABAM_02663.
4) D-Fructose 1,6-bisphosphate <=> Glycerone phosphate + D-Glyceraldehyde 3-phosphate (R01068, EC 4.1.2.13). Catalysed by fructose-bisphosphate aldolase, class I: UABAM_01168.
5) Glycerone phosphate <=> D-Glyceraldehyde 3-phosphate. D-Glyceraldehyde 3-phosphate <=> Glycerone phosphate (R01015, EC 5.3.1.1). Catalysed by triosephosphate isomerase (TIM): UABAM_01913.
6) D-Glyceraldehyde 3-phosphate <=> 3-Phospho-D-glyceroyl phosphate. D-Glyceraldehyde 3-phosphate + Orthophosphate + NAD+ <=> 3-Phospho-D-glyceroyl phosphate + NADH + H+ (R01061, EC 1.2.1.12). Catalysed by glyceraldehyde 3-phosphate dehydrogenase (phosphorylating): UABAM_02465.
7) 3-Phospho-D-glyceroyl phosphate <=> 3-Phospho-D-glycerate. ATP + 3-Phospho-D-glycerate <=> ADP + 3-Phospho-D-glyceroyl phosphate (R01512, EC 2.7.2.3). Catalysed by phosphoglycerate kinase: UABAM_01347.
8) 3-Phospho-D-glycerate <=> 2-Phospho-D-glycerate. 2-Phospho-D-glycerate <=> 3-Phospho-D-glycerate (R01518, EC 5.4.2.11, 5.4.2.12). Catalysed by 2,3-bisphosphoglycerate-dependent phosphoglycerate mutase: UABAM_01691; 2,3-bisphosphoglycerate-independent phosphoglycerate mutase: UABAM_00252.
9) 2-Phospho-D-glycerate <=> Phosphoenolpyruvate. 2-Phospho-D-glycerate <=> Phosphoenolpyruvate + H2O (R00658, EC 4.2.1.11). Catalysed by enolase 1/2/3: UABAM_00336.
10) Phosphoenolpyruvate => Pyruvate. ATP + Pyruvate <=> ADP + Phosphoenolpyruvate (R00200, EC 2.7.1.40). Catalysed by pyruvate kinase: UABAM_03927, UABAM_05952.

## Citrate cycle (TCA cycle, Krebs cycle) (module M00009, complete in this genome)
1) Acetyl-CoA + Oxaloacetate <=> Citrate. Citrate + CoA <=> Acetyl-CoA + H2O + Oxaloacetate (R00351, EC 2.3.3.1). Catalysed by citrate synthase: UABAM_03915.
2) Citrate => Isocitrate. Citrate <=> cis-Aconitate + H2O (R01325, EC 4.2.1.3). Catalysed by aconitate hydratase: UABAM_01973; aconitate hydratase 2 / 2-methylisocitrate dehydratase: UABAM_00986. Then: Isocitrate <=> cis-Aconitate + H2O (R01900, EC 4.2.1.3). Catalysed by aconitate hydratase: UABAM_01973; aconitate hydratase 2 / 2-methylisocitrate dehydratase: UABAM_00986. Alternatively: Citrate <=> Isocitrate (R01324, EC 4.2.1.3). Catalysed by aconitate hydratase: UABAM_01973; aconitate hydratase 2 / 2-methylisocitrate dehydratase: UABAM_00986.
3) Isocitrate => 2-Oxoglutarate. Isocitrate + NADP+ <=> Oxalosuccinate + NADPH + H+ (R01899, EC 1.1.1.42). Catalysed by isocitrate dehydrogenase: UABAM_05798. Then: Oxalosuccinate <=> 2-Oxoglutarate + CO2 (R00268, EC 1.1.1.42). Catalysed by isocitrate dehydrogenase: UABAM_05798. Alternatively: Isocitrate + NADP+ <=> 2-Oxoglutarate + CO2 + NADPH + H+ (R00267, EC 1.1.1.42). Catalysed by isocitrate dehydrogenase: UABAM_05798.
4) 2-Oxoglutarate + Enzyme N6-(lipoyl)lysine => [Dihydrolipoyllysine-residue succinyltransferase] S-succinyldihydrolipoyllysine. 2-Oxoglutarate + Thiamin diphosphate <=> 3-Carboxy-1-hydroxypropyl-ThPP + CO2 (R00621, EC 1.2.4.2). Catalysed by 2-oxoglutarate dehydrogenase E1 component: UABAM_01300. Then: 3-Carboxy-1-hydroxypropyl-ThPP + Enzyme N6-(lipoyl)lysine <=> [Dihydrolipoyllysine-residue succinyltransferase] S-succinyldihydrolipoyllysine + Thiamin diphosphate (R03316, EC 1.2.4.2). Catalysed by 2-oxoglutarate dehydrogenase E1 component: UABAM_01300. Alternatively: 2-Oxoglutarate + Enzyme N6-(lipoyl)lysine <=> [Dihydrolipoyllysine-residue succinyltransferase] S-succinyldihydrolipoyllysine + CO2 (R01700, EC 1.2.4.2). Catalysed by 2-oxoglutarate dehydrogenase E1 component: UABAM_01300.
5) [Dihydrolipoyllysine-residue succinyltransferase] S-succinyldihydrolipoyllysine => Succinyl-CoA + Enzyme N6-(dihydrolipoyl)lysine. Succinyl-CoA + Enzyme N6-(dihydrolipoyl)lysine <=> CoA + [Dihydrolipoyllysine-residue succinyltransferase] S-succinyldihydrolipoyllysine (R02570, EC 2.3.1.61). Catalysed by 2-oxoglutarate dehydrogenase E2 component (dihydrolipoamide succinyltransferase): UABAM_02994, UABAM_05129.
6) Enzyme N6-(dihydrolipoyl)lysine => Enzyme N6-(lipoyl)lysine. Enzyme N6-(dihydrolipoyl)lysine + NAD+ <=> Enzyme N6-(lipoyl)lysine + NADH + H+ (R07618, EC 1.8.1.4). Catalysed by dihydrolipoyl dehydrogenase: UABAM_03229, UABAM_05128, UABAM_05818.
- Alternative to steps 4-5: 2-Oxoglutarate <=> Succinyl-CoA. 2 Reduced ferredoxin + Succinyl-CoA + CO2 + 2 H+ <=> 2 Oxidized ferredoxin + 2-Oxoglutarate + CoA (R01197, EC 1.2.7.11, 1.2.7.3). Catalysed by 2-oxoglutarate/2-oxoacid ferredoxin oxidoreductase subunit alpha: UABAM_00830; 2-oxoglutarate/2-oxoacid ferredoxin oxidoreductase subunit beta: UABAM_00829.
7) Succinyl-CoA <=> Succinate. ATP + Succinate + CoA <=> ADP + Orthophosphate + Succinyl-CoA (R00405, EC 6.2.1.5). Catalysed by succinyl-CoA synthetase alpha subunit: UABAM_00286; succinyl-CoA synthetase beta subunit: UABAM_00287.
8) Succinate <=> Fumarate. Quinone + Succinate <=> Hydroquinone + Fumarate (R02164, EC 1.3.5.1). Catalysed by succinate dehydrogenase flavoprotein subunit: UABAM_02131; succinate dehydrogenase iron-sulfur subunit: UABAM_02130; succinate dehydrogenase cytochrome b subunit: UABAM_02132.
9) Fumarate <=> (S)-Malate. (S)-Malate <=> Fumarate + H2O (R01082, EC 4.2.1.2). Catalysed by fumarate hydratase, class II: UABAM_03566.
10) (S)-Malate <=> Oxaloacetate. (S)-Malate + NAD+ <=> Oxaloacetate + NADH + H+ (R00342, EC 1.1.1.37). Catalysed by malate dehydrogenase: UABAM_06452.

## Pentose phosphate pathway, non-oxidative phase, fructose-6P => ribose-5P (module M00007, complete in this genome)
1) D-Fructose 6-phosphate + D-Glyceraldehyde 3-phosphate <=> D-Erythrose 4-phosphate + D-Xylulose 5-phosphate (R01067, EC 2.2.1.1). Catalysed by transketolase: UABAM_00237.
2) D-Erythrose 4-phosphate + D-Fructose 6-phosphate <=> Sedoheptulose 7-phosphate + D-Glyceraldehyde 3-phosphate. Sedoheptulose 7-phosphate + D-Glyceraldehyde 3-phosphate <=> D-Erythrose 4-phosphate + D-Fructose 6-phosphate (R08575, EC 2.2.1.2). Catalysed by transaldolase / glucose-6-phosphate isomerase: UABAM_01565.
3) Sedoheptulose 7-phosphate + D-Glyceraldehyde 3-phosphate <=> D-Ribose 5-phosphate + D-Xylulose 5-phosphate (R01641, EC 2.2.1.1). Catalysed by transketolase: UABAM_00237.
4) D-Xylulose 5-phosphate <=> D-Ribulose 5-phosphate. D-Ribulose 5-phosphate <=> D-Xylulose 5-phosphate (R01529, EC 5.1.3.1). Catalysed by ribulose-phosphate 3-epimerase: UABAM_00387.
5) D-Ribulose 5-phosphate <=> D-Ribose 5-phosphate. D-Ribose 5-phosphate <=> D-Ribulose 5-phosphate (R01056, EC 5.3.1.6). Catalysed by ribose 5-phosphate isomerase A: UABAM_01495; ribose 5-phosphate isomerase B: UABAM_03813.

## Glycine cleavage system (module M00621, complete in this genome)
1) Glycine + Lipoylprotein <=> [Protein]-S8-aminomethyldihydrolipoyllysine + CO2 (R03425, EC 1.4.4.2). Catalysed by glycine cleavage system P protein (glycine dehydrogenase): UABAM_01460.
2) [Protein]-S8-aminomethyldihydrolipoyllysine + Tetrahydrofolate <=> Dihydrolipoylprotein + 5,10-Methylenetetrahydrofolate + Ammonia (R04125, EC 2.1.2.10). Catalysed by glycine cleavage system T protein (aminomethyltransferase): UABAM_02134.
3) Dihydrolipoylprotein => Lipoylprotein. Dihydrolipoylprotein + NAD+ <=> Lipoylprotein + NADH + H+ (R03815, EC 1.8.1.4). Catalysed by dihydrolipoyl dehydrogenase: UABAM_03229, UABAM_05128, UABAM_05818.
4) From the substrate of step 2: Glycine + Tetrahydrofolate => Ammonia + 5,10-Methylenetetrahydrofolate. Glycine + Tetrahydrofolate + NAD+ <=> 5,10-Methylenetetrahydrofolate + Ammonia + CO2 + NADH + H+ (R01221, EC 1.4.1.27). Catalysed by glycine cleavage system P protein (glycine dehydrogenase): UABAM_01460; dihydrolipoyl dehydrogenase: UABAM_03229, UABAM_05128, UABAM_05818; glycine cleavage system T protein (aminomethyltransferase): UABAM_02134; glycine cleavage system H protein: UABAM_04470, UABAM_05417.

## Pentose phosphate pathway, archaea, fructose-6P => ribose-5P (module M00580, complete in this genome)
1) D-Fructose 6-phosphate <=> D-arabino-Hex-3-ulose 6-phosphate. D-arabino-Hex-3-ulose 6-phosphate <=> D-Fructose 6-phosphate (R05339, EC 5.3.1.27). Catalysed by 3-hexulose-6-phosphate synthase / 6-phospho-3-hexuloisomerase: UABAM_03098.
2) D-arabino-Hex-3-ulose 6-phosphate <=> D-Ribulose 5-phosphate. D-Ribulose 5-phosphate + Formaldehyde <=> D-arabino-Hex-3-ulose 6-phosphate (R05338, EC 4.1.2.43). Catalysed by 3-hexulose-6-phosphate synthase / 6-phospho-3-hexuloisomerase: UABAM_03098.
3) D-Ribulose 5-phosphate <=> D-Ribose 5-phosphate. Reaction R01056 (UABAM_01495, UABAM_03813), as in step 5 of module M00007.

## Phosphate acetyltransferase-acetate kinase pathway, acetyl-CoA => acetate (module M00579, complete in this genome)
1) Acetyl-CoA <=> Acetyl phosphate. Acetyl-CoA + Orthophosphate <=> CoA + Acetyl phosphate (R00230, EC 2.3.1.8). Catalysed by phosphate acetyltransferase: UABAM_03412.
2) Acetyl phosphate <=> Acetate. ATP + Acetate <=> ADP + Acetyl phosphate (R00315, EC 2.7.2.1). Catalysed by acetate kinase: UABAM_03413.

## Reductive citrate cycle (Arnon-Buchanan cycle) (module M00173, partly present)
1) Acetyl-CoA <=> Pyruvate. 2 Reduced ferredoxin + Acetyl-CoA + CO2 + 2 H+ <=> 2 Oxidized ferredoxin + Pyruvate + CoA (R01196, EC 1.2.7.11). Catalysed by 2-oxoglutarate/2-oxoacid ferredoxin oxidoreductase subunit alpha: UABAM_00830; 2-oxoglutarate/2-oxoacid ferredoxin oxidoreductase subunit beta: UABAM_00829.
2) Pyruvate => Phosphoenolpyruvate. ATP + Pyruvate + H2O <=> AMP + Phosphoenolpyruvate + Orthophosphate (R00199, EC 2.7.9.2). Catalysed by pyruvate, water dikinase: UABAM_00464.
3) Phosphoenolpyruvate => Oxaloacetate. Orthophosphate + Oxaloacetate <=> H2O + Phosphoenolpyruvate + CO2 (R00345, EC 4.1.1.31). Catalysed by phosphoenolpyruvate carboxylase: UABAM_00251, UABAM_06334.
4) Oxaloacetate <=> (S)-Malate. Reaction R00342 (UABAM_06452), as in step 10 of module M00009.
5) (S)-Malate <=> Fumarate. Reaction R01082 (UABAM_03566), as in step 9 of module M00009.
6) Fumarate <=> Succinate. Reaction R02164 (UABAM_02131, UABAM_02130, UABAM_02132), as in step 8 of module M00009.
7) Succinate <=> Succinyl-CoA. Reaction R00405 (UABAM_00286, UABAM_00287), as in step 7 of module M00009.
8) Succinyl-CoA <=> 2-Oxoglutarate. Reaction R01197 (UABAM_00830, UABAM_00829), as in the alternative to steps 4-5 of module M00009.
9) 2-Oxoglutarate <=> Isocitrate. Reaction R00267 (UABAM_05798), as in step 3 of module M00009.
10) Isocitrate => cis-Aconitate. Reaction R01900 (UABAM_01973, UABAM_00986), as in step 2 of module M00009.
11) cis-Aconitate => Citrate. Reaction R01325 (UABAM_01973, UABAM_00986), as in step 2 of module M00009.
12) Citrate => (3S)-Citryl-CoA. Reaction R01322. No gene is listed for this step.
13) (3S)-Citryl-CoA => Oxaloacetate + Acetyl-CoA. Reaction R00354. No gene is listed for this step.

## Pentose phosphate pathway (Pentose phosphate cycle) (module M00004, partly present)
1) beta-D-Glucose 6-phosphate => D-Glucono-1,5-lactone 6-phosphate. Reaction R02736 or R10907. No gene is listed for this step.
2) D-Glucono-1,5-lactone 6-phosphate => 6-Phospho-D-gluconate. Reaction R02035. No gene is listed for this step.
3) 6-Phospho-D-gluconate => D-Ribulose 5-phosphate. 6-Phospho-D-gluconate + NADP+ <=> D-Ribulose 5-phosphate + CO2 + NADPH + H+ (R01528, EC 1.1.1.44). Catalysed by 6-phosphogluconate dehydrogenase: UABAM_04879. Alternatively: 6-Phospho-D-gluconate + NAD+ <=> D-Ribulose 5-phosphate + CO2 + NADH + H+ (R10221, EC 1.1.1.343). Catalysed by 6-phosphogluconate dehydrogenase: UABAM_04879.
4) D-Ribulose 5-phosphate <=> D-Xylulose 5-phosphate. Reaction R01529 (UABAM_00387), as in step 4 of module M00007.
5) From the product of step 3: D-Ribulose 5-phosphate <=> D-Ribose 5-phosphate. Reaction R01056 (UABAM_01495, UABAM_03813), as in step 5 of module M00007.
6) D-Ribose 5-phosphate + D-Xylulose 5-phosphate <=> Sedoheptulose 7-phosphate + D-Glyceraldehyde 3-phosphate. Reaction R01641 (UABAM_00237), as in step 3 of module M00007.
7) Sedoheptulose 7-phosphate + D-Glyceraldehyde 3-phosphate <=> D-Erythrose 4-phosphate + D-Fructose 6-phosphate. Reaction R08575 (UABAM_01565), as in step 2 of module M00007.
8) D-Erythrose 4-phosphate + D-Xylulose 5-phosphate <=> D-Fructose 6-phosphate + D-Glyceraldehyde 3-phosphate. Reaction R01067 (UABAM_00237), as in step 1 of module M00007.
9) D-Fructose 6-phosphate <=> alpha-D-Glucose 6-phosphate. Reaction R13199 (UABAM_01565), as in step 2 of module M00001.
10) alpha-D-Glucose 6-phosphate <=> beta-D-Glucose 6-phosphate (R02739, EC 5.3.1.9). Catalysed by transaldolase / glucose-6-phosphate isomerase: UABAM_01565.

## Formaldehyde assimilation, serine pathway (module M00346, partly present)
1) Glycine => L-Serine. 5,10-Methylenetetrahydrofolate + Glycine + H2O <=> Tetrahydrofolate + L-Serine (R00945, EC 2.1.2.1). Catalysed by glycine hydroxymethyltransferase: UABAM_04822.
2) L-Serine => Hydroxypyruvate. Reaction R00588. No gene is listed for this step.
3) Hydroxypyruvate => D-Glycerate. Reaction R01388. No gene is listed for this step.
4) D-Glycerate => 2-Phospho-D-glycerate. D-Glycerate + ATP <=> 2-Phospho-D-glycerate + ADP (R08572, EC 2.7.1.165). Catalysed by glycerate 2-kinase: UABAM_02661.
5) 2-Phospho-D-glycerate <=> Phosphoenolpyruvate. Reaction R00658 (UABAM_00336), as in step 9 of module M00001.
6) Phosphoenolpyruvate => Oxaloacetate. Reaction R00345 (UABAM_00251, UABAM_06334), as in step 3 of module M00173.
7) Oxaloacetate <=> (S)-Malate. Reaction R00342 (UABAM_06452), as in step 10 of module M00009.
8) (S)-Malate => L-Malyl-CoA. Reaction R01256. No gene is listed for this step.
9) L-Malyl-CoA <=> Glyoxylate. Reaction R00473. No gene is listed for this step.
10) Glyoxylate => Glycine. Reaction R00588. No gene is listed for this step.

## Serine biosynthesis, glycerate-3P => serine (module M00020, partly present)
1) 3-Phospho-D-glycerate => 3-Phosphonooxypyruvate. 3-Phospho-D-glycerate + NAD+ <=> 3-Phosphonooxypyruvate + NADH + H+ (R01513, EC 1.1.1.95). Catalysed by D-3-phosphoglycerate dehydrogenase / 2-oxoglutarate reductase: UABAM_02183.
2) 3-Phosphonooxypyruvate => O-Phospho-L-serine. O-Phospho-L-serine + 2-Oxoglutarate <=> 3-Phosphonooxypyruvate + L-Glutamate (R04173, EC 2.6.1.52). Catalysed by phosphoserine aminotransferase: UABAM_01853.
3) O-Phospho-L-serine => L-Serine. Reaction R00582. No gene is listed for this step.

## Propanoyl-CoA metabolism, propanoyl-CoA => succinyl-CoA (module M00741, partly present)
1) Propanoyl-CoA => (S)-Methylmalonyl-CoA. Reaction R01859. No gene is listed for this step.
2) (S)-Methylmalonyl-CoA => (R)-Methylmalonyl-CoA. (R)-Methylmalonyl-CoA <=> (S)-Methylmalonyl-CoA (R02765, EC 5.1.99.1). Catalysed by methylmalonyl-CoA/ethylmalonyl-CoA epimerase: UABAM_00861.
3) (R)-Methylmalonyl-CoA <=> Succinyl-CoA (R00833, EC 5.4.99.2). Catalysed by methylmalonyl-CoA mutase: UABAM_01023, UABAM_06158.

## Further reactions
- Acetyl-CoA => Malonyl-CoA. ATP + Acetyl-CoA + HCO3- <=> ADP + Orthophosphate + Malonyl-CoA (R00742, EC 6.4.1.2). Catalysed by acetyl-CoA carboxylase, biotin carboxylase subunit: UABAM_05416.
- 3-Hydroxypropionyl-CoA => Propenoyl-CoA. 3-Hydroxypropionyl-CoA <=> Propenoyl-CoA + H2O (R03045, EC 4.2.1.17). Catalysed by 3-hydroxyacyl-CoA dehydrogenase / enoyl-CoA hydratase / 3-hydroxybutyryl-CoA epimerase: UABAM_00045.
- Crotonoyl-CoA <=> (S)-3-Hydroxybutanoyl-CoA. (S)-3-Hydroxybutanoyl-CoA <=> Crotonoyl-CoA + H2O (R03026, EC 4.2.1.150, 4.2.1.17). Catalysed by short-chain-enoyl-CoA hydratase: UABAM_00838; 3-hydroxyacyl-CoA dehydrogenase / enoyl-CoA hydratase / 3-hydroxybutyryl-CoA epimerase: UABAM_00045.
- (S)-3-Hydroxybutanoyl-CoA <=> Acetoacetyl-CoA. (S)-3-Hydroxybutanoyl-CoA + NAD+ <=> Acetoacetyl-CoA + NADH + H+ (R01975, EC 1.1.1.35). Catalysed by 3-hydroxyacyl-CoA dehydrogenase / enoyl-CoA hydratase / 3-hydroxybutyryl-CoA epimerase: UABAM_00045; 3-hydroxyacyl-CoA dehydrogenase: UABAM_00270.
- Acetoacetyl-CoA <=> Acetyl-CoA. 2 Acetyl-CoA <=> CoA + Acetoacetyl-CoA (R00238, EC 2.3.1.9). Catalysed by acetyl-CoA C-acetyltransferase: UABAM_01901, UABAM_04468, UABAM_06123.
- (2S)-Ethylmalonyl-CoA <=> (2R)-Ethylmalonyl-CoA (R09979, EC 5.1.99.1). Catalysed by methylmalonyl-CoA/ethylmalonyl-CoA epimerase: UABAM_00861.
- D-Erythrose 4-phosphate + Glycerone phosphate => Sedoheptulose 1,7-bisphosphate. Sedoheptulose 1,7-bisphosphate <=> Glycerone phosphate + D-Erythrose 4-phosphate (R01829, EC 4.1.2.13). Catalysed by fructose-bisphosphate aldolase, class I: UABAM_01168.
- Acetate => Acetyl-CoA. ATP + Acetate + CoA <=> AMP + Diphosphate + Acetyl-CoA (R00235, EC 6.2.1.1). Catalysed by acetyl-CoA synthetase: UABAM_04208, UABAM_05436.
- 10-Formyltetrahydrofolate => 5,10-Methenyltetrahydrofolate. 5,10-Methenyltetrahydrofolate + H2O <=> 10-Formyltetrahydrofolate + H+ (R01655, EC 3.5.4.9). Catalysed by methylenetetrahydrofolate dehydrogenase (NADP+) / methenyltetrahydrofolate cyclohydrolase: UABAM_04499.
- 5,10-Methenyltetrahydrofolate => 5,10-Methylenetetrahydrofolate. 5,10-Methylenetetrahydrofolate + NADP+ <=> 5,10-Methenyltetrahydrofolate + NADPH (R01220, EC 1.5.1.5). Catalysed by methylenetetrahydrofolate dehydrogenase (NADP+) / methenyltetrahydrofolate cyclohydrolase: UABAM_04499.
- 5,10-Methylenetetrahydrofolate => 5-Methyltetrahydrofolate. 5-Methyltetrahydrofolate + NAD+ <=> 5,10-Methylenetetrahydrofolate + NADH + H+ (R07168, EC 1.5.1.54). Catalysed by methylenetetrahydrofolate reductase (NADH): UABAM_03831.
- Propanoyl-CoA => Propenoyl-CoA. Electron-transferring flavoprotein + Propanoyl-CoA <=> Reduced electron-transferring flavoprotein + Propenoyl-CoA (R04432, EC 1.3.8.1). Catalysed by butyryl-CoA dehydrogenase: UABAM_00228.
- Propanoyl-CoA => Propenoyl-CoA. Propanoyl-CoA + Oxygen <=> Propenoyl-CoA + Hydrogen peroxide (R12356, EC 1.3.3.6). Catalysed by acyl-CoA oxidase: UABAM_04882.
- Oxaloacetate => Phosphoenolpyruvate. ATP + Oxaloacetate <=> ADP + Phosphoenolpyruvate + CO2 (R00341, EC 4.1.1.49). Catalysed by phosphoenolpyruvate carboxykinase (ATP): UABAM_03250.
- (S)-Malate <=> Pyruvate + CO2. (S)-Malate + NADP+ <=> Pyruvate + CO2 + NADPH + H+ (R00216, EC 1.1.1.40). Catalysed by malate dehydrogenase (oxaloacetate-decarboxylating)(NADP+): UABAM_05209.
- D-Ribose 5-phosphate <=> 5-Phospho-alpha-D-ribose 1-diphosphate. ATP + D-Ribose 5-phosphate <=> AMP + 5-Phospho-alpha-D-ribose 1-diphosphate (R01049, EC 2.7.6.1). Catalysed by ribose-phosphate pyrophosphokinase: UABAM_00174.
- 2-Oxoglutarate <=> L-Glutamate. L-Glutamate + NADP+ + H2O <=> 2-Oxoglutarate + Ammonia + NADPH + H+ (R00248, EC 1.4.1.3). Catalysed by glutamate dehydrogenase (NAD(P)+): UABAM_01838.
- (Z)-But-2-ene-1,2,3-tricarboxylate <=> (2S,3R)-3-Hydroxybutane-1,2,3-tricarboxylate. (2S,3R)-3-Hydroxybutane-1,2,3-tricarboxylate <=> (Z)-But-2-ene-1,2,3-tricarboxylate + H2O (R04425, EC 4.2.1.99). Catalysed by aconitate hydratase 2 / 2-methylisocitrate dehydratase: UABAM_00986.
- Pyruvate => Acetyl-CoA. Pyruvate + CoA + NAD+ <=> Acetyl-CoA + CO2 + NADH + H+ (R00209, EC 1.2.1.104). Catalysed by pyruvate dehydrogenase E1 component subunit alpha: UABAM_02511, UABAM_04207, UABAM_05821; pyruvate dehydrogenase E1 component subunit beta: UABAM_02512, UABAM_04206, UABAM_05820; dihydrolipoyl dehydrogenase: UABAM_03229, UABAM_05128, UABAM_05818; pyruvate dehydrogenase E2 component (dihydrolipoyllysine-residue acetyltransferase): UABAM_02513, UABAM_04205, UABAM_05819.
- Butanoyl-CoA => Crotonoyl-CoA. Butanoyl-CoA + FAD <=> FADH2 + Crotonoyl-CoA (R01175, EC 1.3.3.6, 1.3.8.1). Catalysed by acyl-CoA oxidase: UABAM_04882; butyryl-CoA dehydrogenase: UABAM_00228.
- (S)-3-Hydroxybutanoyl-CoA <=> Acetoacetyl-CoA. (S)-3-Hydroxybutanoyl-CoA + NADP+ <=> Acetoacetyl-CoA + NADPH + H+ (R01976, EC 1.1.1.157). Catalysed by 3-hydroxybutyryl-CoA dehydrogenase: UABAM_01378, UABAM_01902.
- 2-Oxoglutarate => Succinyl-CoA. 2-Oxoglutarate + CoA + NAD+ <=> Succinyl-CoA + CO2 + NADH + H+ (R08549, EC 1.2.1.105). Catalysed by 2-oxoglutarate dehydrogenase E1 component: UABAM_01300; dihydrolipoyl dehydrogenase: UABAM_03229, UABAM_05128, UABAM_05818; 2-oxoglutarate dehydrogenase E2 component (dihydrolipoamide succinyltransferase): UABAM_02994, UABAM_05129.
- alpha-D-Glucose 6-phosphate <=> beta-D-Fructose 6-phosphate (R02740, EC 5.3.1.9). Catalysed by transaldolase / glucose-6-phosphate isomerase: UABAM_01565.
- L-Serine => Ammonia + Pyruvate. L-Serine <=> Pyruvate + Ammonia (R00220, EC 4.3.1.17, 4.3.1.19). Catalysed by threonine dehydratase: UABAM_00711; L-serine/L-threonine ammonia-lyase: UABAM_05572.
- Ammonia => Carbamoyl phosphate. ATP + Ammonia + HCO3- <=> ADP + Carbamoyl phosphate + H2O (R00150, EC 2.7.2.2). Catalysed by carbamate kinase: UABAM_02724.
- Formaldehyde => Formate. S-Formylglutathione + H2O <=> Formate + Glutathione (R00527, EC 3.1.2.12). Catalysed by S-formylglutathione hydrolase: UABAM_05428.
- Formaldehyde => Formate. S-(Hydroxymethyl)glutathione + NAD+ <=> S-Formylglutathione + NADH + H+ (R06983, EC 1.1.1.284). Catalysed by S-(hydroxymethyl)glutathione dehydrogenase / alcohol dehydrogenase: UABAM_05427.

## Modules complete in this genome
- Citrate cycle, first carbon oxidation, oxaloacetate => 2-oxoglutarate (M00010)
- Citrate cycle, second carbon oxidation, 2-oxoglutarate => oxaloacetate (M00011)
- Glycolysis, core module involving three-carbon compounds (M00002)
- PRPP biosynthesis, ribose-5P => PRPP (M00005)
- Glycolysis (Embden-Meyerhof pathway), glucose => pyruvate (M00001)
- Pentose phosphate pathway, non-oxidative phase, fructose-6P => ribose-5P (M00007)
- Citrate cycle (TCA cycle, Krebs cycle) (M00009)
- Glycine cleavage system (M00621)
- Phosphate acetyltransferase-acetate kinase pathway, acetyl-CoA => acetate (M00579)
- Pentose phosphate pathway, archaea, fructose-6P => ribose-5P (M00580)
- CAM (Crassulacean acid metabolism), dark (M00168)
- Pyruvate oxidation, pyruvate => acetyl-CoA (M00307)
